Pathway: Valine, leucine and isoleucine biosynthesis - Chlamydia trachomatis D/SotonD1
KEGG pathway ctrd00290
Organism: Chlamydia trachomatis D/SotonD1 (Prokaryotes > Bacteria > Chlamydiota > Chlamydia)
Projected from a reference pathway through KEGG orthologs, so not all of it need apply to this organism.
Only part of this genome's gene assignments is listed here.
Class: Metabolism > Amino acid metabolism

Reactions:
3-Methyl-2-oxobutanoic acid => L-Valine. L-Valine + H2O + NAD+ <=> 3-Methyl-2-oxobutanoic acid + Ammonia + NADH + H+ (R01434, EC 1.4.1.9). Catalysed by leucine dehydrogenase: SOTOND1_00828.
(S)-3-Methyl-2-oxopentanoic acid => L-Isoleucine. L-Isoleucine + NAD+ + H2O <=> (S)-3-Methyl-2-oxopentanoic acid + Ammonia + NADH + H+ (R02196, EC 1.4.1.9). Catalysed by leucine dehydrogenase: SOTOND1_00828.
L-Leucine <=> 4-Methyl-2-oxopentanoate. L-Leucine + H2O + NAD+ <=> 4-Methyl-2-oxopentanoate + Ammonia + NADH + H+ (R01088, EC 1.4.1.9). Catalysed by leucine dehydrogenase: SOTOND1_00828.
